1380768.3 (emmamglass/PATHGENN): Vitamin B6 metabolism
Organism: Campylobacter jejuni subsp. jejuni 00-2538
8 reactions and 6 genes.
The model file names no subsystems; reactions are grouped by the subsystem or pathway that their identifiers have in BiGG, VMH, KEGG or MetaCyc, so a group may be only a fragment of its pathway.
Identifiers like cje:Cj1239 are KEGG genes, often of other species, which seem to stand in for this genome's matching genes.

reaction | equation | compartment | EC | gene rule | PMID
rxn03951_c: NAD-dependent threonine 4-phosphate dehydrogenase | 4-(Phosphonooxy)-threonine + NAD ⇌ 2-Amino-3-oxo-4-phosphonooxybutyrate + NADH + H+ | cytosol | 1.1.1.262 | cje:Cj1239 or rhj:HZY79_12550 | -
rxn05116_c: rxn05116 | H+ + 2-Amino-3-oxo-4-phosphonooxybutyrate → 3-Amino-2-oxopropyl phosphate + CO2 | cytosol | - | cje:Cj1239 or rhj:HZY79_12550 | -
rxn04070_c: pyridoxine 5'-phosphate synthase | 3-Amino-2-oxopropyl phosphate + 1-deoxy-D-xylulose5-phosphate → 2 H2O + Phosphate + H+ + Pyridoxine phosphate | cytosol | 2.6.99.2 | cje:Cj1238 | -
rxn38692_c: 2.7.1.35 (Plastidal) | Pyridoxol + ATP ⇌ Pyridoxine phosphate + ADP + H+ | cytosol | 2.7.1.-, 2.7.1.35 | rsk:RSKD131_0231 | -
rxn03446_c: O-Phospho-4-hydroxy-L-threonine phospho-lyase (adding water) | H2O + 4-(Phosphonooxy)-threonine → 4-Hydroxy-L-threonine + Phosphate | cytosol | 4.2.3.1 | cje:Cj0812 | -
rxn38691_c: Rxnbwi-11.D | Pyridoxal + ATP ⇌ Pyridoxal phosphate + ADP + H+ | cytosol | 2.7.1.35 | rsk:RSKD131_0231 | -
rxn38694_c: 2.7.1.35 (Plastidal) | PM + ATP ⇌ Pyridoxamine phosphate + ADP + H+ | cytosol | 2.7.1.35 | rsk:RSKD131_0231 | -
rxn03445_c: O-Phospho-4-hydroxy-L-threonine:2-oxoglutarate aminotransferase | 4-(Phosphonooxy)-threonine + 2-Oxoglutarate ⇌ 2-Oxo-3-hydroxy-4-phosphobutanoate + L-Glutamate | cytosol | 2.6.1.52 | cje:Cj0326 | -

Genes: cje:Cj1239, rhj:HZY79_12550, cje:Cj0812, rsk:RSKD131_0231, cje:Cj0326, cje:Cj1238